Pyrimidine metabolism in Streptococcus anginosus
Subsystem of 1328.24 (emmamglass/PATHGENN), a genome-scale metabolic model of Streptococcus anginosus. It holds 67 reactions and 53 genes.
The model file names no subsystems; reactions are grouped by the subsystem or pathway that their identifiers have in BiGG, VMH, KEGG or MetaCyc, so a group may be only a fragment of its pathway.
Gene identifiers with a prefix, such as pbd:PBOR_05155, appear to be sequence matches in KEGG and can belong to other species.

1. (Z)-3-ureidoacrylate-peracid amidohydrolase, EC 3.5.1.-, 3.5.1.110
   (2Z)-3-(carbamoylamino)prop-2-eneperoxoic acid + H2O ⇌ (2Z)-3-aminoprop-2-eneperoxoic acid + Carbamate + H+  (cytosol)
   Genes: pbd:PBOR_05155

2. Ureidoacrylate Amidohydrolase, EC 3.5.1.110
   (2Z)-3-(carbamoylamino)prop-2-enoate + H2O → (2Z)-3-aminoprop-2-enoate + H+ + Carbamate  (cytosol)
   Genes: pbd:PBOR_05155

3. OPRT, EC 2.4.2.10
   Orotidylic acid + PPi + H+ ⇌ Orotate + PRPP  (cytosol)
   Genes: sans:DK43_06065

4. UMP diphosphorylase, EC 2.4.2.9
   Uracil + PRPP → PPi + H+ + UMP  (cytosol)
   Genes: sie:SCIM_0434 or sans:DK43_06140

5. ITP:uridine 5'-phosphotransferase, EC 2.7.1.48
   Uridine + ITP ⇌ H+ + IDP + UMP  (cytosol)
   Genes: sans:DK43_06465

6. ITP:cytidine 5'-phosphotransferase, EC 2.7.1.48
   ITP + Cytidine ⇌ CMP + H+ + IDP  (cytosol)
   Genes: sans:DK43_06465

7. dUTP:uridine 5'-phosphotransferase, EC 2.7.1.48
   Uridine + dUTP ⇌ dUDP + H+ + UMP  (cytosol)
   Genes: sans:DK43_06465

8. dGTP:uridine 5'-phosphotransferase, EC 2.7.1.48
   dGTP + Uridine ⇌ dGDP + H+ + UMP  (cytosol)
   Genes: sans:DK43_06465

9. GTP:uridine 5'-phosphotransferase, EC 2.7.1.48
   GTP + Uridine ⇌ GDP + H+ + UMP  (cytosol)
   Genes: sans:DK43_06465

10. UTP:uridine 5'-phosphotransferase, EC 2.7.1.48
   UTP + Uridine ⇌ UDP + H+ + UMP  (cytosol)
   Genes: sans:DK43_06465

11. dCTP:uridine 5'-phosphotransferase, EC 2.7.1.48
   Uridine + dCTP ⇌ H+ + UMP + dCDP  (cytosol)
   Genes: sans:DK43_06465

12. dTTP:uridine 5'-phosphotransferase, EC 2.7.1.48
   Uridine + TTP ⇌ H+ + UMP + dTDP  (cytosol)
   Genes: sans:DK43_06465

13. ATP:uridine 5'-phosphotransferase, EC 2.7.1.48
   ATP + Uridine ⇌ ADP + H+ + UMP  (cytosol)
   Genes: sans:DK43_06465

14. dATP:uridine 5'-phosphotransferase, EC 2.7.1.48
   dATP + Uridine ⇌ H+ + UMP + dADP  (cytosol)
   Genes: sans:DK43_06465

15. Rxnqt-4150, EC 3.1.3.5
   H2O + UMP → Phosphate + Uridine  (cytosol)
   Genes: bih:BIP78_1623 or bcir:C2I06_22655 or sans:DK43_00350 or soi:I872_02635

16. Cytidine Deaminase, EC 3.5.4.5
   H2O + H+ + Cytidine ⇌ NH3 + Uridine  (cytosol)
   Genes: sans:DK43_08140 or sans:DK43_05200 or fpr:FP2_09840 or sagp:V193_04415

17. Uridine:Phosphate Alpha-D-Ribosyltransferase, EC 2.4.2.2, 2.4.2.3
   Phosphate + Uridine ⇌ Uracil + Ribose 1-phosphate  (cytosol)
   Genes: glo:Glov_2578 or sans:DK43_05190 or sans:DK43_01945

18. deoxyuridine:orthophosphate 2-deoxy-D-ribosyltransferase, EC 2.4.2.1, 2.4.2.23, 2.4.2.3
   Phosphate + Deoxyuridine ⇌ Uracil + deoxyribose-1-phosphate  (cytosol)
   Genes: glo:Glov_2578 or sans:DK43_05190 or sans:DK43_01945 or sans:DK43_03590 or ols:Olsu_1422 or sans:DK43_03585

19. Thymidine:Phosphate Deoxy-Alpha-D-Ribosyltransferase, EC 2.4.2.2, 2.4.2.4
   Phosphate + Thymidine ⇌ Thymine + deoxyribose-1-phosphate  (cytosol)
   Genes: sans:DK43_05190

20. 5-Methylcytosine aminohydrolase, EC 3.5.4.1
   5-Methylcytosine + H2O + H+ ⇌ Thymine + NH3  (cytosol)
   Genes: nma:NMA1129

21. Cytidine:orthophosphate alpha-D-ribosyltransferase, EC 2.4.2.2
   Cytosine + Ribose 1-phosphate → Phosphate + Cytidine  (cytosol)
   Genes: sans:DK43_05190

22. dCTP:cytidine 5'-phosphotransferase, EC 2.7.1.48
   dCTP + Cytidine ⇌ CMP + dCDP + H+  (cytosol)
   Genes: sans:DK43_06465

23. 2'-Deoxycytidine diphosphate:oxidized-thioredoxin 2'-oxidoreductase, EC 1.17.4.1
   CDP + trdrd ⇌ H2O + dCDP + trdox  (cytosol)
   Genes: rmr:Rmar_0431 or sans:DK43_03290 or sans:DK43_03295 or abi:Aboo_1160 or jpo:G7058_09485

24. Cytidylate Kinase, EC 2.7.4.14, 2.7.4.25
   ATP + H+ + dCMP ⇌ ADP + dCDP  (cytosol)
   Genes: sans:DK43_06505

25. Dcdp Phosphotransferase, EC 2.7.4.6
   ATP + dCDP ⇌ ADP + dCTP  (cytosol)
   Genes: sans:DK43_06160

26. Thioredoxin Reductase (Nadph), EC 1.6.4.5, 1.8.1.9
   trdox + NADPH + H+ ⇌ trdrd + NADP  (cytosol)
   Genes: hcv:FTV88_2844 or nom:AAT17_03620 or taci:TDSAC_0959 or sans:DK43_08300 or upi:EJG51_003790 or tpr:Tpau_2496

27. 2'-Deoxyuridine 5'-diphosphate:oxidized-thioredoxin, EC 1.17.4.1
   UDP + trdrd ⇌ H2O + dUDP + trdox  (cytosol)
   Genes: rmr:Rmar_0431 or sans:DK43_03290 or sans:DK43_03295 or abi:Aboo_1160 or jpo:G7058_09485

28. dUTP:cytidine 5'-phosphotransferase, EC 2.7.1.48
   dUTP + Cytidine ⇌ CMP + H+ + dUDP  (cytosol)
   Genes: sans:DK43_06465

29. ATP:dUMP phosphotransferase, EC 2.7.4.4, 2.7.4.9
   ATP + H+ + dUMP ⇌ ADP + dUDP  (cytosol)
   Genes: sans:DK43_07790

30. Dudp Phosphotransferase, EC 2.7.4.6
   ATP + dUDP ⇌ ADP + dUTP  (cytosol)
   Genes: sans:DK43_06160

31. Dutp Pyrophosphatase, EC 3.6.1.19, 3.6.1.23
   dUTP + H2O → dUMP + PPi + 2 H+  (cytosol)
   Genes: sans:DK43_09235 or htq:FRZ44_51300 or ntr:B0W44_04475 or sans:DK43_02835

32. 5'-Nucleotidase (Dump), EC 3.1.3.5
   H2O + dUMP → Phosphate + Deoxyuridine  (cytosol)
   Genes: bih:BIP78_1623 or bcir:C2I06_22655 or sans:DK43_00350 or soi:I872_02635

33. Deoxycytidine aminohydrolase, EC 3.5.4.14, 3.5.4.5
   Deoxycytidine + H2O + H+ ⇌ Deoxyuridine + NH3  (cytosol)
   Genes: sans:DK43_08140 or sans:DK43_05200 or fpr:FP2_09840 or sagp:V193_04415

34. ATP:deoxyuridine 5'-phosphotransferase, EC 2.7.1.21
   ATP + Deoxyuridine ⇌ ADP + H+ + dUMP  (cytosol)
   Genes: sans:DK43_05620

35. Dcmp Aminohydrolase, EC 3.5.4.12
   H2O + H+ + dCMP ⇌ NH3 + dUMP  (cytosol)
   Genes: sans:DK43_05320

36. 5,10-Methylenetetrahydrofolate:dUMP C-methyltransferase, EC 2.1.1.45
   5-10-Methylenetetrahydrofolate + dUMP → dTMP + Dihydrofolate  (cytosol)
   Genes: sans:DK43_06270

37. 5'-nucleotidase (dTMP), EC 3.1.3.35, 3.1.3.5
   dTMP + H2O → Thymidine + Phosphate  (cytosol)
   Genes: bih:BIP78_1623 or bcir:C2I06_22655 or sans:DK43_00350 or soi:I872_02635

38. ATP:thymidine 5'-phosphotransferase, EC 2.7.1.21
   Thymidine + ATP ⇌ dTMP + ADP + H+  (cytosol)
   Genes: sans:DK43_05620

39. Thymidylate Kinase, EC 2.7.4.12, 2.7.4.13, 2.7.4.9
   ATP + H+ + dTMP ⇌ ADP + dTDP  (cytosol)
   Genes: sans:DK43_07790

40. dTTP:cytidine 5'-phosphotransferase, EC 2.7.1.48
   TTP + Cytidine ⇌ dTDP + CMP + H+  (cytosol)
   Genes: sans:DK43_06465

41. Dtdp Phosphotransferase, EC 2.7.4.6
   ATP + dTDP ⇌ ADP + TTP  (cytosol)
   Genes: sans:DK43_06160

42. UTP:cytidine 5'-phosphotransferase, EC 2.7.1.48
   UTP + Cytidine ⇌ UDP + CMP + H+  (cytosol)
   Genes: sans:DK43_06465

43. dGTP:cytidine 5'-phosphotransferase, EC 2.7.1.48
   dGTP + Cytidine ⇌ CMP + H+ + dGDP  (cytosol)
   Genes: sans:DK43_06465

44. ATP:cytidine 5'-phosphotransferase, EC 2.7.1.-, 2.7.1.213, 2.7.1.48
   ATP + Cytidine ⇌ ADP + CMP + H+  (cytosol)
   Genes: sans:DK43_06465

45. GTP:cytidine 5'-phosphotransferase, EC 2.7.1.-, 2.7.1.48
   GTP + Cytidine ⇌ GDP + CMP + H+  (cytosol)
   Genes: sans:DK43_06465

46. dATP:cytidine 5'-phosphotransferase, EC 2.7.1.48
   dATP + Cytidine ⇌ dADP + CMP + H+  (cytosol)
   Genes: sans:DK43_06465

47. Ump Kinase, EC 2.7.4.14, 2.7.4.22, 2.7.4.4
   ATP + H+ + UMP ⇌ ADP + UDP  (cytosol)
   Genes: sans:DK43_06505 or sans:DK43_07445

48. (S)-Dihydroorotate:Nad+ Oxidoreductase, EC 1.3.1.14, 1.3.3.2
   S-Dihydroorotate + NAD ⇌ NADH + H+ + Orotate  (cytosol)
   Genes: sans:DK43_06080 or pmx:PERMA_0405

49. CARBPSYN-RXN, EC 6.3.5.5
   H2CO3 + H2O + 2 ATP + L-Glutamine → Carbamoylphosphate + 2 ADP + Phosphate + L-Glutamate + 2 H+  (cytosol)
   Genes: haxi:HAALTHF_04080n or sans:DK43_06125 or sans:DK43_06120

50. ASPCARBTRANS-RXN, EC 2.1.3.2
   L-Aspartate + Carbamoylphosphate → N-Carbamoyl-L-aspartate + Phosphate + H+  (cytosol)
   Genes: sans:DK43_06130

51. Dihydroorotase, EC 3.5.2.3
   H+ + N-Carbamoyl-L-aspartate ⇌ H2O + S-Dihydroorotate  (cytosol)
   Genes: sans:DK43_05885

52. Dihydroorotate Dehydrogenase (Ambiguous), EC 1.3.3.1, 1.3.98.1
   O2 + S-Dihydroorotate → H2O2 + Orotate  (cytosol)
   Genes: sans:DK43_01485

53. 5'-Nucleotidase (Dcmp), EC 3.1.3.-, 3.1.3.5
   dCMP + H2O → Phosphate + Deoxycytidine  (cytosol)
   Genes: bih:BIP78_1623 or bcir:C2I06_22655 or sans:DK43_00350 or soi:I872_02635

54. Cytidine-5'-Monophosphate Phosphohydrolase, EC 3.1.3.5, 3.1.3.91
   H2O + CMP → Phosphate + Cytidine  (cytosol)
   Genes: bih:BIP78_1623 or bcir:C2I06_22655 or sans:DK43_00350 or soi:I872_02635

55. Cytidylate Kinase, EC 2.7.4.14, 2.7.4.25
   ATP + CMP + H+ ⇌ ADP + CDP  (cytosol)
   Genes: sans:DK43_06505

56. ATP:CDP phosphotransferase, EC 2.7.4.6
   ATP + CDP ⇌ ADP + CTP  (cytosol)
   Genes: sans:DK43_06160

57. 3-Hydroxypropionate:Nadp+ Oxidoreductase, EC 1.1.1.-, 1.1.1.298
   Hydracrylic acid + NADP ⇌ 3-Oxopropanoate + NADPH + H+  (cytosol)
   Genes: sans:DK43_02635

58. 2',3'-Cyclic UMP 3'-nucleotidohydrolase, EC 3.1.4.16
   2',3'-Cyclic UMP + H2O ⇌ 3'-UMP + H+  (cytosol)
   Genes: bcir:C2I06_22655 or soi:I872_02635

59. 3'-nucleotidase (3'-UMP), EC 3.1.3.6
   H2O + 3'-UMP → Phosphate + Uridine  (cytosol)
   Genes: bcir:C2I06_22655 or soi:I872_02635

60. 2',3'-Cyclic CMP 3'-nucleotidohydrolase, EC 3.1.4.16
   2',3'-Cyclic CMP + H2O ⇌ 3'-CMP + H+  (cytosol)
   Genes: bcir:C2I06_22655 or soi:I872_02635

61. 3'-nucleotidase (3'-cMP), EC 3.1.3.6
   H2O + 3'-CMP → Phosphate + Cytidine  (cytosol)
   Genes: bcir:C2I06_22655 or soi:I872_02635

62. ATP:UDP phosphotransferase, EC 2.7.4.6
   ATP + UDP ⇌ ADP + UTP  (cytosol)
   Genes: sans:DK43_06160

63. CTP synthase, EC 6.3.4.2
   H2O + ATP + L-Glutamine + UTP → ADP + Phosphate + L-Glutamate + CTP + 2 H+  (cytosol)
   Genes: sans:DK43_02180

64. Utp:Ammonia Ligase (Adp-Forming), EC 6.3.4.2
   ATP + NH3 + UTP → ADP + Phosphate + CTP + 2 H+  (cytosol)
   Genes: sans:DK43_02180

65. Atp:2'-Deoxy-5-Hydroxymethylcytidine-5'-Diphosphate Phosphotransferase, EC 2.7.4.6
   2'-Deoxy-5-hydroxymethylcytidine-5'-diphosphate + ATP ⇌ 2'-Deoxy-5-hydroxymethylcytidine-5'-triphosphate + ADP  (cytosol)
   Genes: sans:DK43_06160

66. ODCase, EC 4.1.1.23
   H+ + Orotidylic acid → CO2 + UMP  (cytosol)
   Genes: sans:DK43_06075

67. Cytosine aminohydrolase, EC 3.5.4.1
   H2O + H+ + Cytosine → NH3 + Uracil  (cytosol)
   Genes: nma:NMA1129